One subsystem of KBase model GCF_000317615.1, a genome-scale metabolic model of Dactylococcopsis salina PCC 8305: 10 reactions and 12 genes.
The model file names no subsystems; reactions are grouped by the subsystem or pathway that their identifiers have in BiGG, VMH, KEGG or MetaCyc, so a group may be only a fragment of its pathway.

reaction | equation | compartment | EC | gene rule | PMID
Nicotinamide amidohydrolase | H2O + Nicotinamide => NH3 + Niacin | cytosol | 3.5.1.19, 3.5.1.4 | DACSA_RS00550 | -
Nicotinate D-ribonucleotide:diphosphate phosphoribosyltransferase | PPi + Nicotinate ribonucleotide <=> PRPP + Niacin | cytosol | 2.4.2.11 | DACSA_RS13210 | -
Nicotinate-nucleotide:pyrophosphate phosphoribosyltransferase (carboxylating) | H+ + PRPP + Quinolinate => CO2 + PPi + Nicotinate ribonucleotide | cytosol | 2.4.2.19 | DACSA_RS04545 | -
ATP:nicotinamide-nucleotide adenylyltransferase | ATP + Nicotinate ribonucleotide <=> PPi + Deamido-NAD | cytosol | 2.7.7.1, 2.7.7.18 | DACSA_RS13215 | -
Deamido-NAD+:L-glutamine amido-ligase (AMP-forming) | H2O + ATP + L-Glutamine + Deamido-NAD => NAD + PPi + AMP + L-Glutamate + 2 H+ | cytosol | 6.3.5.1 | DACSA_RS13225 | -
deamido-NAD+:ammonia ligase (AMP-forming) | ATP + NH3 + Deamido-NAD => NAD + PPi + AMP + 2 H+ | cytosol | 6.3.1.5, 6.3.5.1 | DACSA_RS13225 | -
NADPH:NAD+ oxidoreductase (B-specific) | NAD + NADPH <=> NADH + NADP | cytosol | 1.6.1.1, 1.6.1.2, 1.6.1.3 | (DACSA_RS04215 and DACSA_RS04210) or DACSA_RS04205 | -
ATP:NAD+ 2'-phosphotransferase | ATP + NAD <=> NADP + ADP + H+ | cytosol | 2.7.1.23 | DACSA_RS04595 and DACSA_RS07420 | -
L-aspartate:oxygen oxidoreductase | O2 + L-Aspartate => H2O2 + H+ + Iminoaspartate | cytosol | 1.4.3.16 | DACSA_RS15475 | -
glycerone phosphate:iminosuccinate alkyltransferase (cyclizing) | Glycerone-phosphate + Iminoaspartate => 2 H2O + Phosphate + Quinolinate | cytosol | 2.5.1.72 | DACSA_RS15040 | -

Subsystem: Nicotinate and nicotinamide metabolism